A KEGG organism pathway
Organism: Mycobacterium tuberculosis KZN 605 (Prokaryotes > Bacteria > Actinomycetota > Mycobacterium)
Projected from a reference pathway through KEGG orthologs, so not all of it need apply to this organism.

[Genes]
TBXG_002658: undecaprenyl-phosphate alpha-N-acetylglucosaminyltransferase rfe [K02851; EC 2.7.8.33, 2.7.8.35]

The pathway described above: O-Antigen repeat unit biosynthesis - Mycobacterium tuberculosis KZN 605
KEGG pathway mtz00542
Class: Metabolism > Glycan biosynthesis and metabolism
